Cardiolipin Biosynthesis CL(8:0/12:0/i-16:0/18:2(9Z,11Z)) (SMP0227420)

Organism: Homo sapiens
Category: Metabolite Pathway / Metabolic

Description
Cardiolipin (CL) is an important component of the inner mitochondrial membrane where it constitutes about 20% of the total lipid composition. It is essential for the optimal function of numerous enzymes that are involved in mitochondrial energy metabolism (Wikipedia). Cardiolipin biosynthesis occurs mainly in the mitochondria, but there also exists an alternative synthesis route for CDP-diacylglycerol that takes place in the endoplasmic reticulum. This second route may supplement this pathway. All membrane-localized enzymes are coloured dark green in the image. First, dihydroxyacetone phosphate (or glycerone phosphate) from glycolysis is used by the cytosolic enzyme glycerol-3-phosphate dehydrogenase [NAD(+)] to synthesize sn-glycerol 3-phosphate. Second, the mitochondrial outer membrane enzyme glycerol-3-phosphate acyltransferase esterifies an acyl-group to the sn-1 position of sn-glycerol 3-phosphate to form 1-acyl-sn-glycerol 3-phosphate (lysophosphatidic acid or LPA). Third, the enzyme 1-acyl-sn-glycerol-3-phosphate acyltransferase converts LPA into phosphatidic acid (PA or 1,2-diacyl-sn-glycerol 3-phosphate) by esterifying an acyl-group to the sn-2 position of the glycerol backbone. PA is then transferred to the inner mitochondrial membrane to continue cardiolipin synthesis. Fourth, magnesium-dependent phosphatidate cytidylyltransferase catalyzes the conversion of PA into CDP-diacylglycerol. Fifth, CDP-diacylglycerol--glycerol-3-phosphate 3-phosphatidyltransferase synthesizes phosphatidylglycerophosphate (PGP). Sixth, phosphatidylglycerophosphatase and protein-tyrosine phosphatase dephosphorylates PGP to form phosphatidylglycerol (PG). Last, cardiolipin synthase catalyzes the synthesis of cardiolipin by transferring a phosphatidyl group from a second CDP-diacylglycerol to PG. It requires a divalent metal cation cofactor.

Reactions among these elements
1. Dihydroxyacetone phosphate + NADH => Glycerol 3-phosphate + NAD; enzyme: Glycerol-3-phosphate dehydrogenase [NAD(+)], cytoplasmic (GPD1)
2. Octanoyl-CoA + Glycerol 3-phosphate => Coenzyme A + LysoPA(8:0/0:0); enzyme: Glycerol-3-phosphate acyltransferase (GPAM)
3. LysoPA(8:0/0:0) + Lauroyl-CoA => Coenzyme A + PA(8:0/12:0); enzyme: 1-Acyl-sn-glycerol-3-phosphate acyltransferase epsilon

Proteins
Glycerol-3-phosphate dehydrogenase [NAD(+)], cytoplasmic (GPD1, P21695); 1-Acyl-sn-glycerol-3-phosphate acyltransferase epsilon (AGPAT5, Q9NUQ2); Phosphatidate cytidylyltransferase 2 (CDS2, O95674); CDP-diacylglycerol--glycerol-3-phosphate 3-phosphatidyltransferase, mitochondrial (PGS1, Q32NB8); Phosphatidylglycerophosphatase and protein-tyrosine phosphatase 1 (PTPMT1, Q8WUK0); Cardiolipin synthase (CRLS1, Q9UJA2); Glycerol-3-phosphate acyltransferase

Genes in the diagram
GPAM

Metabolites
CDP-DG(i-16:0/18:2(9Z,11Z)); Coenzyme A; Cytidine monophosphate; Cytidine triphosphate; Dihydroxyacetone phosphate; Glycerol 3-phosphate; Hydrogen Ion; Lauroyl-CoA; LysoPA(8:0/0:0); NAD; NADH; Octanoyl-CoA; PA(8:0/12:0); PG(16:0/16:0); Phosphate; Pyrophosphate; Water

References
PMID 16678169, PMID 21173190, PMID 22409430, PMID 18238778, PMID 16460752, PMID 24549054, PMID 7772607, PMID 14702039, PMID 17974005